De Novo Triacylglycerol Biosynthesis TG(20:2(11Z,14Z)/20:5(5Z,8Z,11Z,14Z,17Z)/22:5(7Z,10Z,13Z,16Z,19Z)) (SMP0091816, PW092837)

Organism: Rattus norvegicus
Category: Metabolic

Reactions:
1. NADH + Dihydroxyacetone phosphate + Hydrogen Ion => NAD + Glycerol 3-phosphate; catalyst: Glycerol-3-phosphate dehydrogenase [NAD(+)], cytoplasmic (Gpd1l)
2. Eicosadienoyl-CoA + Glycerol 3-phosphate => Coenzyme A + LPA(20:2(11Z,14Z)/0:0); catalyst: Glycerol-3-phosphate acyltransferase 2, mitochondrial (Gpat2)
3. Transport: LPA(20:2(11Z,14Z)/0:0) [Mitochondrial Outer Membrane] => LPA(20:2(11Z,14Z)/0:0) [Endoplasmic Reticulum Membrane]
4. Eicosapentaenoyl-CoA + LPA(20:2(11Z,14Z)/0:0) => Coenzyme A + PA(20:2(11Z,14Z)/20:5(5Z,8Z,11Z,14Z,17Z)); catalyst: 1-acylglycerol-3-phosphate O-acyltransferase 1
5. Water + PA(20:2(11Z,14Z)/20:5(5Z,8Z,11Z,14Z,17Z)) => DG(20:2(11Z,14Z)/20:5(5Z,8Z,11Z,14Z,17Z)/0:0) + Phosphate; catalyst: Lipin 2
6. Clupanodonoyl-CoA + DG(20:2(11Z,14Z)/20:5(5Z,8Z,11Z,14Z,17Z)/0:0) => Coenzyme A + TG(20:2(11Z,14Z)/20:5(5Z,8Z,11Z,14Z,17Z)/22:5(7Z,10Z,13Z,16Z,19Z)); catalyst: Diacylglycerol O-acyltransferase (Dgat1)

Linked pathways:
Glycolysis via Dihydroxyacetone phosphate

Proteins:
Glycerol-3-phosphate dehydrogenase [NAD(+)] (Gpd1l, D3ZAP9); Glycerol-3-phosphate acyltransferase 2, mitochondrial (Gpat2, D3ZI76); 1-acylglycerol-3-phosphate O-acyltransferase 1; Lipin 2; Diacylglycerol O-acyltransferase 1 (Dgat1, Q9ERM3)

Metabolites:
Clupanodonoyl-CoA; Coenzyme A; DG(20:2(11Z,14Z)/20:5(5Z,8Z,11Z,14Z,17Z)/0:0); Dihydroxyacetone phosphate; Eicosadienoyl-CoA; Eicosapentaenoyl-CoA; Glycerol 3-phosphate; Hydrogen Ion; LPA(20:2(11Z,14Z)/0:0); NAD; NADH; PA(20:2(11Z,14Z)/20:5(5Z,8Z,11Z,14Z,17Z)); Phosphate; TG(20:2(11Z,14Z)/20:5(5Z,8Z,11Z,14Z,17Z)/22:5(7Z,10Z,13Z,16Z,19Z)); Water

Description:
A triglyceride (TG, triacylglycerol, TAG, or triacylglyceride) is an ester derived from glycerol and three fatty acids. Triglycerides are the main constituents of body fat in humans and other animals, as well as vegetable fat. They are also present in the blood to enable the bidirectional transference of adipose fat and blood glucose from the liver, and are a major component of human skin oils (Wikipedia). De novo biosynthesis of triglycerides is also known as the phosphatidic acid pathway, and it is mainly associated with the liver and adipose tissue. All membrane-localized enzymes are coloured dark green in the image. First, dihydroxyacetone phosphate (or glycerone phosphate) from glycolysis is used by the cytosolic enzyme glycerol-3-phosphate dehydrogenase [NAD(+)] to synthesize sn-glycerol 3-phosphate. Second, the mitochondrial outer membrane enzyme glycerol-3-phosphate acyltransferase esterifies an acyl-group to the sn-1 position of sn-glycerol 3-phosphate to form 1-acyl-sn-glycerol 3-phosphate (lysophosphatidic acid or LPA). The next three steps are localized to the endoplasmic reticulum membrane. The enzyme 1-acyl-sn-glycerol-3-phosphate acyltransferase converts LPA into phosphatidic acid (1,2-diacyl-sn-glycerol 3-phosphate) by esterifying an acyl-group to the sn-2 position of the glycerol backbone. Next, magnesium-dependent phosphatidate phosphatase catalyzes the conversion of phosphatidic acid into diacylglycerol. Last, the enzyme diacylglycerol O-acyltransferase synthesizes triacylglycerol from diacylglycerol and a fatty acyl-CoA.